One subsystem of 220927.3 (emmamglass/ProbioticsAndWomensHealth), a genome-scale metabolic model of Mycobacterium saskatchewanense: 16 reactions and 55 genes.
The model file names no subsystems; reactions are grouped by the subsystem or pathway that their identifiers have in BiGG, VMH, KEGG or MetaCyc, so a group may be only a fragment of its pathway.
The model names genes by KEGG entries, such as aori:SD37_05970. These are probably homologs, not this organism's own genes.

1. Indole Acetamide Hydrolase, EC 3.5.1.4
   Indole-3-acetamide + H2O -> Indoleacetate + NH3  (cytosol)
   Genes: aori:SD37_05970 or amq:AMETH_5897 or vei:Veis_0353 or mit:OCO_35770 or mchi:AN480_07575 or fbt:D770_25305 or mid:MIP_02836 or amyc:CU254_33115 or lagg:B0E33_10030

2. Indole-3-acetaldehyde:NAD+ oxidoreductase, EC 1.2.1.3
   Indoleacetaldehyde + H2O + NAD <-> NADH + 2 H+ + Indoleacetate  (cytosol)
   Genes: myo:OEM_06140 or mia:OCU_17300 or mit:OCO_12500 or mia:OCU_11780 or mav:MAV_5147 or src:M271_39495 or mit:OCO_48670 or bxe:Bxe_A3599 or sqz:FQU76_02815 or fal:FRAAL4114 or mgro:FZ046_07960 or mchi:AN480_05245 or mabl:MMASJCM_1031 or sld:T261_0279 or now:GBF35_42310 or rop:ROP_pROB01-04030 or bxe:Bxe_A0172

3. 3-Indoleacetonitrile aminohydrolase, EC 3.5.5.1
   3-Indoleacetonitrile + 2 H2O <-> NH3 + Indoleacetate  (cytosol)
   Genes: mfj:MFLOJ_31340

4. Arylformamidase, EC 3.5.1.9
   N-Formylkynurenine + H2O <-> L-Kynurenine + Formate + H+  (cytosol)
   Genes: pey:EE896_19935 or pnp:IJ22_11970 or axo:NH44784_059091 or bum:AXG89_32005 or boj:CBF45_12455 or mpg:Theba_1320

5. Aryl-formylamine amidohydrolase, EC 3.5.1.9
   5-Hydroxy-N-formylkynurenine + H2O <-> 5-Hydroxykynurenine + Formate + H+  (cytosol)
   Genes: pey:EE896_19935 or pnp:IJ22_11970 or axo:NH44784_059091 or bum:AXG89_32005 or boj:CBF45_12455 or mpg:Theba_1320

6. N-Formylanthranilate amidohydrolase, EC 3.5.1.9
   Formylanthranilate + H2O <-> Formate + H+ + Anthranilate  (cytosol)
   Genes: pey:EE896_19935 or pnp:IJ22_11970 or axo:NH44784_059091 or bum:AXG89_32005 or boj:CBF45_12455 or mpg:Theba_1320

7. Hydorogen-peroxide:hydrogen-peroxide oxidoreductase, EC 1.11.1.21, 1.11.1.6
   2 3-Hydroxyanthranilate + 4 O2 -> 2 O2- + Cinnavalininate + 2 H2O2 + 2 H+  (cytosol)
   Genes: mshg:MSG_00124 or nfa:NFA_27070 or mavi:RC58_10495 or mkn:MKAN_01265 or mshg:MSG_04711 or rsa:RSal33209_0845 or mfj:MFLOJ_13440

8. 2-Amino-3-carboxymuconate semialdehyde carboxy-lyase, EC 4.1.1.45
   2-Amino-3-carboxymuconate semialdehyde + H+ -> 2-Aminomuconate semialdehyde + CO2  (cytosol)
   Genes: mih:BJP65_09785 or smic:SmB9_33070 or nre:BES08_20325 or pmad:BAY61_20645 or bur:Bcep18194_C7640 or sld:T261_7860 or rxy:Rxyl_2240 or sti:Sthe_0108 or mcht:MCHIJ_22530

9. Tryptamine:Oxygen Oxidoreductase(Deaminating), EC 1.4.3.22, 1.4.3.4, 1.4.3.6
   Tryptamine + H2O + O2 -> NH3 + H2O2 + Indoleacetaldehyde  (cytosol)
   Genes: mmal:CKJ54_18585 or mia:OCU_11590

10. Indolepyruvate Decarboxylase, EC 4.1.1.43, 4.1.1.74
   Indolepyruvate + H+ <-> CO2 + Indoleacetaldehyde  (cytosol)
   Genes: ngv:CDO52_11105 or mauu:NCTC10437_03502

11. Serotonin Oxidase, EC 1.4.3.4
   Serotonin + H2O + O2 -> NH3 + H2O2 + 5-Hydroxyindoleacetaldehyde  (cytosol)
   Genes: mmal:CKJ54_18585 or mia:OCU_11590

12. 5-Hydroxyindoleacetaldehyde:NAD+ oxidoreductase, EC 1.2.1.3
   5-Hydroxyindoleacetaldehyde + H2O + NAD <-> 5-Hydroxyindoleacetate + NADH + 2 H+  (cytosol)
   Genes: myo:OEM_06140 or mia:OCU_17300 or mit:OCO_12500 or mia:OCU_11780 or mav:MAV_5147 or src:M271_39495 or mit:OCO_48670 or bxe:Bxe_A3599 or sqz:FQU76_02815 or fal:FRAAL4114 or mgro:FZ046_07960 or mchi:AN480_05245 or mabl:MMASJCM_1031 or sld:T261_0279 or now:GBF35_42310 or rop:ROP_pROB01-04030 or bxe:Bxe_A0172

13. 3-Hydroxykynurenamine:Oxygen Oxidoreductase(Deaminating)(Flavin-Containing), EC 1.4.3.4
   3-Hydroxykynurenamine + O2 -> Quinoline-4,8-diol + NH3 + H2O2  (cytosol)
   Genes: mmal:CKJ54_18585 or mia:OCU_11590

14. 5-Hydroxykynurenamine:Oxygen Oxidoreductase(Deaminating)(Flavin-Containing), EC 1.4.3.4
   5-Hydroxykynurenamine + O2 -> Quinoline-4,6-diol + NH3 + H2O2  (cytosol)
   Genes: mmal:CKJ54_18585 or mia:OCU_11590

15. 2-Oxoadipate Dehydrogenase Complex, EC 1.2.4.2, 1.8.1.4, 2.3.1.61
   NAD + CoA + 2-Oxoadipate <-> NADH + CO2 + Glutaryl-CoA  (cytosol)
   Genes: bsd:BLASA_3982

16. 2-Aminomuconate Aminohydrolase, EC 3.5.99.5
   o-Aminomuconate + H2O -> 4-Oxalocrotonate + NH3  (cytosol)
   Genes: sufl:FIL70_14010

Subsystem: Tryptophan metabolism